One subsystem of AGORA2 Streptococcus mutans NFSM1, a genome-scale metabolic model of Streptococcus mutans NFSM1, version 2.01: 3 reactions and 4 genes.

- L-ascorbate-6-phosphate + Water -> 3-keto-L-gulonate-6-phosphate + proton in the cytosol. L-ascorbate 6-phosphate lactonase (EC 3.1.1.-), encoded by SMU68_RS00380. MetaNetX MNXR68413.
- D-Galactarate -> 5-Dehydro-4-deoxy-D-glucarate + Water in the cytosol. galactarate dehydratase (EC 4.2.1.42), encoded by SMU68_RS04480 or WP_002274120.1. MetaNetX MNXR2498.
- L-gulono-1,4-lactone + Water <-> L-gulonate + proton in the cytosol. L-Gulono-1,4-lactone lactonohydrolase, encoded by WP_002266491.1.

Subsystem: Ascorbate and aldarate metabolism